One subsystem of blankName (saracardoso/Metabolic_Models), a genome-scale metabolic model of Homo sapiens: 118 reactions and 159 genes.

reaction | equation | compartment | EC | gene rule | PMID
MAR03965 | dUDP + H2O → dUMP + H+ + Pi | cytosol | 3.6.1.23 | DUT | -
MAR03966 | ATP + H2O → AMP + H+ + PPi | mitochondria | 3.6.1.19 | ITPA | -
MAR03967 | CDP + GDP → CMP + GTP | cytosol | 2.7.4.14 | CMPK1 | - Closed in the default model.
MAR03968 | ADP + dUDP → ATP + dUMP | cytosol | 2.7.4.9 | DTYMK | - Closed in the default model.
MAR03999 | ADP + H2O → AMP + H+ + Pi | extracellular | 3.6.1.5 | ENTPD1 or ENTPD3 or ENTPD8 | 11278936 Closed in the default model.
MAR04024 | ADP + CDP ⇌ ATP + CMP | cytosol | 2.7.4.14, 2.7.4.25 | CMPK1 | 10462544, 11912132, 132087, 7581800, 8867780
MAR04026 | ADP + CDP ⇌ ATP + CMP | mitochondria | 2.7.4.14 | CMPK2 | 10462544, 11912132, 132087, 7581800, 8867780
MAR04054 | ATP + thymidine → ADP + dTMP + H+ | cytosol | 2.7.1.21 | TK1 | 1063125, 14519855, 3457791
MAR04061 | H2O + UTP → H+ + Pi + UDP | extracellular | 3.6.1.39, 3.6.1.5 | ENTPD1 or ENTPD3 or ENTPD8 | 15652174, 16752921, 17095758
MAR04083 | adenosine + ATP → ADP + AMP + H+ | mitochondria | - | ADK or DCK | -
MAR04136 | GTP + H2O → GDP + H+ + Pi | extracellular | 3.6.5.1, 3.6.5.2, 3.6.5.3, 3.6.5.4, 3.6.5.5, 3.6.5.6 | ENTPD2 or DNM2 or DNM1L or EEF1A2 or DNM1 or ENTPD1 or EFL1 or EEF1A1 or GFM2 or EEF2 or ENTPD3 or GFM1 or CANT1 or TUFM or ENTPD5 or ENTPD8 or ENTPD4 or ENTPD6 or DNM3 | 15652174, 16752921, 17095758
MAR04180 | ATP + cytidine → ADP + CMP + H+ | cytosol | 2.7.1.48 | UCK1 or UCK2 or UCKL1 | 132087, 64250
MAR04185 | ATP + H+ + sulfate → adenylyl sulfate + PPi | cytosol | 2.7.7.4 | PAPSS1 or PAPSS2 | 10679223 Closed in the default model.
MAR04186 | adenylyl sulfate + ATP → ADP + H+ + PAPS | cytosol | 2.7.1.25 | PAPSS1 or PAPSS2 | 10679223, 11931637 Closed in the default model.
MAR04342 | H2O + IDP → H+ + IMP + Pi | extracellular | 3.6.1.5, 3.6.1.6 | ENTPD2 or ENTPD1 or ENTPD3 or CANT1 or ENTPD5 or ENTPD8 or ENTPD4 or ENTPD6 | 15652174, 16752921, 17095758 Closed in the default model.
MAR04344 | 5,6-Dihydrouracil + NAD+ ⇌ H+ + NADH + uracil | cytosol | 1.3.1.1 | - | 1260500
MAR04680 | 2-deoxy-D-ribose-1-phosphate + uracil → deoxyuridine + Pi | cytosol | 2.4.2.3 | UPP2 or UPP1 | 14038100, 14156740, 6198074, 7838140 Closed in the default model.
MAR04641 | ATP + deoxyuridine → ADP + dUMP + H+ | cytosol | 2.7.1.21 | TK1 | 1063125, 16630572, 3457791
MAR04483 | ATP + thymidine → ADP + dTMP + H+ | mitochondria | 2.7.1.21 | TK2 | 1063125, 14519855, 3457791
MAR04516 | dCDP + H2O → dCMP + H+ + Pi | cytosol | 3.6.1.12 | DCTPP1 | 6121703
MAR04507 | dCMP + H2O → dUMP + NH3 | cytosol | 3.5.4.12 | DCTD | 8448179
MAR04601 | ATP + deoxyguanosine → ADP + dGMP + H+ | mitochondria | 2.7.1.113 | DGUOK | 15748706
MAR04633 | ATP + deoxyadenosine → ADP + dAMP + H+ | cytosol | 2.7.1.76 | ADA | 11812127, 202960
MAR04806 | 10-formyl-THF + GAR → H+ + N-formyl-GAR + THF | cytosol | 2.1.2.2 | GART | 11381136, 4084560, 9265631
MAR05394 | guanosine + H2O → NH3 + xanthosine | cytosol | 3.5.4.15 | - | 10348987, 14725335 Closed in the default model.
MAR07162 | 0.18 ADP + 0.3 CDP + 0.34 GDP + 0.18 UDP → Pi + RNA | cytosol | 2.7.7.8 | (POLR3G or POLR3GL) and (PAPOLA or PAPOLG or TENT2 or PAPOLB) and (TUT7 or TUT4 or TUT1) and POLR2J and POLR3B and POLR2B and POLR3E and POLR1H and POLR1A and POLR2E and POLRMT and POLR2F and POLR3H and POLR2C and POLR2I and MTPAP and POLR1B and POLR3F and POLR1E and POLR2D and POLR2K and POLR3A and POLR3K and POLR2H and POLR2G and POLR3D and POLR1C and POLR2L and POLR2A and POLR3C and POLR1D | -
MAR07164 | H2O + RNA → 0.18 AMP + 0.3 CMP + 0.34 GMP + H+ + 0.18 UMP | cytosol | 3.1.11.2 | (RAD1 and RAD9A) or ATRIP or TREX2 or TREX1 | - Closed in the default model.
MAR07863 | CDP + UDP ⇌ CTP + UMP | cytosol | 2.7.4.14 | CMPK1 | -
MAR07161 | 0.18 ATP + 0.3 CTP + 0.34 GTP + 0.18 UTP → PPi + RNA | cytosol | 2.7.7.6, 2.7.7.19, 2.7.7.52 | (POLR3G or POLR3GL) and (PAPOLA or PAPOLG or TENT2 or PAPOLB) and (TUT7 or TUT4 or TUT1) and POLR2J and POLR3B and POLR2B and POLR3E and POLR1H and POLR1A and POLR2E and POLRMT and POLR2F and POLR3H and POLR2C and POLR2I and MTPAP and POLR1B and POLR3F and POLR1E and POLR2D and POLR2K and POLR3A and POLR3K and POLR2H and POLR2G and POLR3D and POLR1C and POLR2L and POLR2A and POLR3C and POLR1D | - Closed in the default model.
MAR07713 | AMP + H2O → adenosine + Pi | lysosome | 3.1.3.5 | NT5C2 or NT5C1A or NT5C3A or NT5C or NT5E or NT5C3B or NT5C1B or NT5M or NT5C1B-RDH14 | - Closed in the default model.
MAR07716 | H2O + UMP → Pi + uridine | lysosome | 3.1.3.5 | NT5C2 or NT5C1A or NT5C3A or NT5C or NT5E or NT5C3B or NT5C1B or NT5M or NT5C1B-RDH14 | - Closed in the default model.
MAR07721 | CMP + H2O → cytidine + Pi | lysosome | 3.1.3.5 | NT5C2 or NT5C1A or NT5C3A or NT5C or NT5E or NT5C3B or NT5C1B or NT5M or NT5C1B-RDH14 | - Closed in the default model.
MAR07725 | dTMP + H2O → Pi + thymidine | lysosome | 3.1.3.- | NT5C2 or NT5C1A or NT5C3A or NT5C or NT5E or NT5C3B or NT5C1B or NT5M or NT5C1B-RDH14 | - Closed in the default model.
MAR07728 | GMP + H2O → guanosine + Pi | lysosome | 3.1.3.5 | NT5C2 or NT5C1A or NT5C3A or NT5C or NT5E or NT5C3B or NT5C1B or NT5M or NT5C1B-RDH14 | - Closed in the default model.
MAR07800 | ADP + GDP → AMP + GTP | cytosol | 2.7.4.3 | AK5 | - Closed in the default model.
MAR07801 | ADP + GDP ⇌ AMP + GTP | mitochondria | 2.7.4.10 | AK3 | -
MAR07802 | 2 dADP → dAMP + dATP | cytosol | 2.7.4.3 | AK5 | - Closed in the default model.
MAR07160 | 0.3 dATP + 0.2 dCTP + 0.2 dGTP + 0.3 dTTP → DNA + PPi | cytosol | 2.7.7.7 | (POLE4 and POLE3) or (POLD1 and POLD3 and POLD2 and POLD4) or (POLA2 and POLA1) or (POLA2 and POLD1 and POLD3 and POLE2 and POLA1 and POLD2 and POLE4 and POLE3 and POLD4 and POLE) or REV3L or POLQ or POLB or POLI or RFC5 or TENT4A or POLK or POLM or POLN or MYBBP1A or POLG or POLL or POLH or POLG2 | -
MAR07163 | DNA + H2O → 0.3 dAMP + 0.2 dCMP + 0.2 dGMP + 0.3 dTMP + H+ | cytosol | 3.1.11.2 | (RAD1 and RAD9A) or ATRIP or TREX2 or TREX1 | - Closed in the default model.
MAR07865 | 2 UDP → UMP + UTP | cytosol | 2.7.4.14 | CMPK1 | - Closed in the default model.
MAR08467 | CDP + UDP ⇌ CMP + UTP | cytosol | 2.7.4.14 | CMPK1 | -
MAR07866 | 2 UDP → UMP + UTP | nucleus | 2.7.4.14 | CMPK1 | - Closed in the default model.
MAR07884 | ADP + UTP ⇌ ATP + UDP | nucleus | 2.7.4.6 | NME1-NME2 or NME1 or NME2 | -
MAR08479 | dCMP + H+ + UDP ⇌ deoxycytidine + UTP | nucleus | 2.7.1.74 | DCK | -
MAR08478 | ADP + dCMP + H+ ⇌ ATP + deoxycytidine | nucleus | 2.7.1.74 | DCK | -
MAR08480 | deoxycytidine + H2O → deoxyuridine + NH3 | nucleus | 3.5.4.5 | AICDA | - Closed in the default model.
MAR07867 | GDP + UDP → GTP + UMP | cytosol | 2.7.4.14 | CMPK1 | - Closed in the default model.
MAR07868 | GDP + UDP → GTP + UMP | nucleus | 2.7.4.14 | CMPK1 | - Closed in the default model.
MAR07869 | dADP + UDP → dATP + UMP | cytosol | 2.7.4.14 | CMPK1 | - Closed in the default model.
MAR07871 | dCDP + UDP → dCTP + UMP | cytosol | 2.7.4.14 | CMPK1 | - Closed in the default model.
MAR07873 | dGDP + UDP → dGTP + UMP | cytosol | 2.7.4.14 | CMPK1 | - Closed in the default model.
MAR07875 | ADP + UDP ⇌ ATP + UMP | mitochondria | 2.7.4.14 | CMPK2 | -
MAR07717 | H2O + UMP → Pi + uridine | mitochondria | - | NT5C2 or NT5C1A or NT5C3A or NT5C or NT5E or NT5C3B or NT5C1B or NT5M or NT5C1B-RDH14 | -
MAR07876 | ADP + UDP → ATP + UMP | nucleus | 2.7.4.14 | CMPK1 | - Closed in the default model.
MAR07878 | ADP + dITP → ATP + dIDP | cytosol | 2.7.4.6 | NME1-NME2 or NME3 or NME4 or NME5 or NME7 or NME6 or NME1 or NME2 | - Closed in the default model.
MAR07879 | dITP + H2O → dIMP + H+ + PPi | cytosol | 3.6.1.19 | ITPA | -
MAR07880 | dIMP + H2O → deoxyinosine + Pi | cytosol | 3.1.3.- | NT5C | -
MAR07881 | ADP + dITP → ATP + dIDP | nucleus | 2.7.4.6 | NME1-NME2 or NME1 or NME2 | - Closed in the default model.
MAR07882 | ADP + GTP → ATP + GDP | nucleus | 2.7.4.6 | NME1-NME2 or NME1 or NME2 | - Closed in the default model.
MAR07883 | ADP + UTP ⇌ ATP + UDP | mitochondria | 2.7.4.6 | NME1-NME2 or NME3 or NME4 or NME5 or NME7 or AK9 or NME6 or NME1 or NME2 | -
MAR07886 | ADP + dTTP ⇌ ATP + dTDP | mitochondria | 2.7.4.6 | NME1-NME2 or NME3 or NME4 or NME5 or NME7 or AK9 or NME6 or NME1 or NME2 | -
MAR07887 | ADP + dTTP → ATP + dTDP | nucleus | 2.7.4.6 | NME1-NME2 or NME1 or NME2 | - Closed in the default model.
MAR07889 | ADP + dUTP → ATP + dUDP | nucleus | 2.7.4.6 | NME1-NME2 or NME1 or NME2 | - Closed in the default model.
MAR07890 | ADP + dCTP ⇌ ATP + dCDP | mitochondria | 2.7.4.6 | NME1-NME2 or NME3 or NME4 or NME5 or NME7 or AK9 or NME6 or NME1 or NME2 | -
MAR07893 | ADP + ITP → ATP + IDP | nucleus | 2.7.4.6 | NME1-NME2 or NME1 or NME2 | - Closed in the default model.
MAR08083 | cGMP + H2O → GMP + H+ | nucleus | 3.1.4.35 | PDE4A or PDE8A or PDE6C or PDE4C or PDE10A or PDE8B or PDE4D or PDE1A or PDE1B or PDE11A or PDE6A or PDE6B or IL18BP or PDE5A or PDE6H or PDE3B or PDE1C or PDE6D or PDE9A or PDE7B or PDE3A or PDE4B or PDE6G or PDE2A or PDE7A | - Closed in the default model.
MAR08085 | cGMP + H2O → GMP + H+ | Golgi apparatus | 3.1.4.17 | PDE4A or PDE8A or PDE6C or PDE4C or PDE10A or PDE8B or PDE4D or PDE1A or PDE1B or PDE11A or PDE6A or PDE6B or IL18BP or PDE5A or PDE6H or PDE3B or PDE1C or PDE6D or PDE9A or PDE7B or PDE3A or PDE4B or PDE6G or PDE2A or PDE7A | - Closed in the default model.
MAR08087 | cAMP + H2O → AMP + H+ | Golgi apparatus | 3.1.4.17 | PDE4A or PDE8A or PDE6C or PDE4C or PDE10A or PDE8B or PDE4D or PDE1A or PDE1B or PDE11A or PDE6A or PDE6B or IL18BP or PDE5A or PDE6H or PDE3B or PDE1C or PDE6D or PDE9A or PDE7B or PDE3A or PDE4B or PDE6G or PDE2A or PDE7A | - Closed in the default model.
MAR08443 | ADP-glucose + H2O → AMP + glucose-1-phosphate + 2 H+ | cytosol | 3.6.1.13 | NUDT5 or ADPRM or NUDT9 | -
MAR08444 | ADP-mannose + H2O → AMP + 2 H+ + mannose-1-phosphate | cytosol | 3.6.1.13 | NUDT5 or ADPRM or NUDT9 | -
MAR08445 | ATP + cytidine → ADP + CMP + H+ | mitochondria | - | UCK1 or UCK2 or UCKL1 | -
MAR08446 | cytidine + H2O → NH3 + uridine | nucleus | 3.5.4.5 | AICDA | - Closed in the default model.
MAR08448 | CDP + dGDP → CMP + dGTP | cytosol | 2.7.4.14 | CMPK1 | - Closed in the default model.
MAR08450 | dCDP + dGDP → dCMP + dGTP | cytosol | 2.7.4.14 | CMPK1 | - Closed in the default model.
MAR08452 | 2 dCDP → dCMP + dCTP | cytosol | 2.7.4.14 | CMPK1 | - Closed in the default model.
MAR08454 | dADP + dCDP → dATP + dCMP | cytosol | 2.7.4.14 | CMPK1 | - Closed in the default model.
MAR08456 | dCDP + UDP → dCMP + UTP | cytosol | 2.7.4.14 | CMPK1 | - Closed in the default model.
MAR08461 | dCDP + GDP → dCMP + GTP | cytosol | 2.7.4.3 | AK5 | - Closed in the default model.
MAR08463 | CDP + dCDP → CTP + dCMP | cytosol | 2.7.4.14 | CMPK1 | - Closed in the default model.
MAR08465 | 2 CDP → CMP + CTP | cytosol | 2.7.4.14 | CMPK1 | - Closed in the default model.
MAR08469 | CDP + dADP → CMP + dATP | cytosol | 2.7.4.14 | CMPK1 | - Closed in the default model.
MAR08471 | CDP + dCDP → CMP + dCTP | cytosol | 2.7.4.14 | CMPK1 | - Closed in the default model.
MAR08473 | deoxyadenosine + H2O → deoxyinosine + NH3 | extracellular | 3.5.4.4 | ADA | -
MAR08474 | ATP + 2 H2O → AMP + 2 H+ + 2 Pi | extracellular | 3.6.1.5, 3.6.1.6, 3.6.1.42 | ENTPD2 or ENTPD1 or ENTPD3 or CANT1 or ENTPD5 or ENTPD8 or ENTPD4 or ENTPD6 | - Closed in the default model.
MAR08477 | ADP + dCMP + H+ ⇌ ATP + deoxycytidine | mitochondria | - | DCK | -
MAR08481 | dADP + dGDP → dATP + dGMP | mitochondria | - | - | - Closed in the default model.
MAR08482 | H+ + NADPH + oxidized thioredoxin → NADP+ + thioredoxin | mitochondria | 1.8.1.9 | TXNRD2 or TXNRD3 or TXNRD1 | - Closed in the default model.
MAR08483 | dUTP + H2O → dUMP + H+ + PPi | nucleus | 3.6.1.23 | DUT | -
MAR08485 | H2O + UDP → H+ + Pi + UMP | Golgi apparatus | 3.6.1.6 | CANT1 or ENTPD4 or ENTPD6 | -
MAR08486 | adenosine + Pi ⇌ adenine + ribose-1-phosphate | cytosol | 2.4.2.1 | PNP | -
MAR08487 | H2O + UMP → Pi + uridine | extracellular | 3.1.3.5 | NT5C3A or NT5E | - Closed in the default model.
MAR08488 | H2O + XTP → H+ + PPi + xanthosine-5-phosphate | cytosol | 3.6.1.19 | ITPA | -
MAR08489 | H2O + ITP → H+ + IMP + PPi | cytosol | 3.6.1.19 | ITPA | -
MAR04640 | ATP + dUMP → ADP + dUDP | mitochondria | 2.7.4.4, 2.7.4.9 | DTYMK | 13363863, 13363863 Closed in the default model.
MAR06625 | ATP + deoxyuridine → ADP + dUMP + H+ | mitochondria | 2.7.1.21 | TK2 | - Closed in the default model.
MAR06626 | dUMP + H2O → deoxyuridine + Pi | mitochondria | 3.1.3.- | NT5C or NT5M | - Closed in the default model.
MAR07864 | CDP + UDP → CTP + UMP | nucleus | 2.7.4.14 | CMPK1 | - Closed in the default model.
MAR07885 | ADP + CTP → ATP + CDP | nucleus | 2.7.4.6 | NME1-NME2 or NME1 or NME2 | - Closed in the default model.
MAR08449 | CDP + dGDP → CMP + dGTP | nucleus | 2.7.4.14 | CMPK1 | - Closed in the default model.
MAR07888 | ADP + dGTP → ATP + dGDP | nucleus | 2.7.4.6 | NME1-NME2 or NME1 or NME2 | - Closed in the default model.
MAR07874 | dGDP + UDP → dGTP + UMP | nucleus | 2.7.4.14 | CMPK1 | - Closed in the default model.
MAR08451 | dCDP + dGDP → dCMP + dGTP | nucleus | 2.7.4.14 | CMPK1 | - Closed in the default model.
MAR08459 | ADP + dCDP ⇌ ATP + dCMP | nucleus | 2.7.4.14 | CMPK1 | -
MAR08458 | ADP + CDP → ATP + CMP | nucleus | 2.7.4.14 | CMPK1 | - Closed in the default model.
MAR08460 | CDP + dCDP → CTP + dCMP | nucleus | 2.7.4.14 | CMPK1 | - Closed in the default model.
MAR08464 | CDP + GDP → CMP + GTP | nucleus | 2.7.4.14 | CMPK1 | - Closed in the default model.
MAR08466 | 2 CDP → CMP + CTP | nucleus | 2.7.4.14 | CMPK1 | - Closed in the default model.
MAR08468 | CDP + UDP → CMP + UTP | nucleus | 2.7.4.14 | CMPK1 | - Closed in the default model.
MAR08470 | CDP + dADP → CMP + dATP | nucleus | 2.7.4.14 | CMPK1 | - Closed in the default model.
MAR07892 | ADP + dATP → ATP + dADP | nucleus | 2.7.4.6 | NME1-NME2 or NME1 or NME2 | - Closed in the default model.
MAR07870 | dADP + UDP → dATP + UMP | nucleus | 2.7.4.14 | CMPK1 | - Closed in the default model.
MAR08455 | dADP + dCDP → dATP + dCMP | nucleus | 2.7.4.14 | CMPK1 | - Closed in the default model.
MAR08472 | CDP + dCDP → CMP + dCTP | nucleus | 2.7.4.14 | CMPK1 | - Closed in the default model.
MAR07891 | ADP + dCTP ⇌ ATP + dCDP | nucleus | 2.7.4.6 | NME1-NME2 or NME1 or NME2 | -
MAR07872 | dCDP + UDP → dCTP + UMP | nucleus | 2.7.4.14 | CMPK1 | - Closed in the default model.
MAR08453 | 2 dCDP → dCMP + dCTP | nucleus | 2.7.4.14 | CMPK1 | - Closed in the default model.
MAR08457 | dCDP + UDP → dCMP + UTP | nucleus | 2.7.4.14 | CMPK1 | - Closed in the default model.
MAR08462 | dCDP + GDP → dCMP + GTP | nucleus | 2.7.4.14 | CMPK1 | - Closed in the default model.

Genes: DUT, ITPA, CMPK1, DTYMK, ENTPD1, ENTPD3, ENTPD8, CMPK2, TK1, ADK, DCK, ENTPD2, DNM2, DNM1L, EEF1A2, DNM1, EFL1, EEF1A1, GFM2, EEF2, GFM1, CANT1, TUFM, ENTPD5, ENTPD4, ENTPD6, DNM3, UCK1, UCK2, UCKL1, PAPSS1, PAPSS2, TK2, DCTD, DCTPP1, DGUOK, ADA, UPP2, UPP1, GART, NT5C, NT5M, POLE4, POLE3, POLD1, POLD3, POLD2, POLD4, POLA2, POLA1, POLE2, POLE, REV3L, POLQ, POLB, POLI, RFC5, TENT4A, POLK, POLM, POLN, MYBBP1A, POLG, POLL, POLH, POLG2, POLR3G, POLR3GL, PAPOLA, PAPOLG, TENT2, PAPOLB, TUT7, TUT4, TUT1, POLR2J, POLR3B, POLR2B, POLR3E, POLR1H, POLR1A, POLR2E, POLRMT, POLR2F, POLR3H, POLR2C, POLR2I, MTPAP, POLR1B, POLR3F, POLR1E, POLR2D, POLR2K, POLR3A, POLR3K, POLR2H, POLR2G, POLR3D, POLR1C, POLR2L, POLR2A, POLR3C, POLR1D, RAD1, RAD9A, ATRIP, TREX2, TREX1, NT5C2, NT5C1A, NT5C3A, NT5E, NT5C3B, NT5C1B, NT5C1B-RDH14, AK5, AK3, NME1-NME2, NME3, NME4, NME5, NME7, NME6, NME1, NME2, AK9, PDE4A, PDE8A, PDE6C, PDE4C, PDE10A, PDE8B, PDE4D, PDE1A, PDE1B, PDE11A, PDE6A, PDE6B, IL18BP, PDE5A, PDE6H, PDE3B, PDE1C, PDE6D, PDE9A, PDE7B, PDE3A, PDE4B, PDE6G, PDE2A, PDE7A, NUDT5, ADPRM, NUDT9, AICDA, TXNRD2, TXNRD3, TXNRD1, PNP

Subsystem: Nucleotide metabolism